One subsystem of blankName (saracardoso/Metabolic_Models), a genome-scale metabolic model of Homo sapiens: 4034 reactions and 586 genes (part 8 of 21).

1180. Esterification of Of Hexanoylcoa for Transport into Cytosol
   hexanoyl-CoA + L-carnitine <-> CoA + Hexanoyl Carnitine  (peroxisome)
   Genes: CROT
   Evidence: PMID 15492013

1181. Transport of Hexanoylcarnitine into Cytosol
   Hexanoyl Carnitine [peroxisome] <-> Hexanoyl Carnitine [cytosol]
   Genes: SLC25A20
   Evidence: PMID 11257506

1182. Transport of Hexanoyl Carnitine
   Hexanoyl Carnitine [extracellular] <-> Hexanoyl Carnitine [cytosol]

1183. Transport of L-Palmitoylcarnitine
   L-palmitoylcarnitine [cytosol] + Na+ [cytosol] -> Na+ [extracellular] + L-palmitoylcarnitine [extracellular]
   Genes: SLC22A5

1184. Transport of L-Palmitoylcarnitine
   L-palmitoylcarnitine [extracellular] -> L-palmitoylcarnitine [cytosol] Closed in the default model.

1185. MAR02777
   L-carnitine [cytosol] <-> L-carnitine [endoplasmic reticulum]
   Genes: SLC22A5
   Evidence: PMID 10460205, 1296165, 16288981, 17466261, 2199597, 6219439, 6361812, 8353366

1186. Utilized Transport
   arachidonate [cytosol] + L-carnitine [endoplasmic reticulum] -> arachidonate [endoplasmic reticulum] + L-carnitine [cytosol]
   Evidence: PMID 17466261 Closed in the default model.

1187. L-Carnitine Outward Transport (H+ Antiport)
   H+ [extracellular] + L-carnitine [cytosol] -> H+ [cytosol] + L-carnitine [extracellular]
   Genes: SLC22A4
   Evidence: PMID 12883891 Closed in the default model.

1188. Transport of Hexadecenoate (N-C16:1) via Carnitine Antiport, EC 2.7.8.27
   L-carnitine [extracellular] + palmitolate [cytosol] <-> L-carnitine [cytosol] + palmitolate [extracellular]
   Evidence: PMID 22041191

1189. Facilitated Diffusion
   L-carnitine [cytosol] + linoleic-carnitine [peroxisome] -> L-carnitine [peroxisome] + linoleic-carnitine [cytosol]
   Evidence: PMID 14598172, 1735445, 18406340, 1988962, 2351134, 2355017, 6361812, 7892212, 8132483

1190. Transport of Linoleyl Carnitine, Sodium Symport, EC 3.1.1.4
   linoleic-carnitine [cytosol] + Na+ [cytosol] -> Na+ [extracellular] + linoleic-carnitine [extracellular] Closed in the default model.

1191. Transport of Linoleyl Carnitine
   linoleic-carnitine [extracellular] <-> linoleic-carnitine [cytosol]

1192. Transport of Linoleyl Carnitine, Diffusion
   linoleic-carnitine [cytosol] -> linoleic-carnitine [extracellular] Closed in the default model.

1193. Facilitated Diffusion
   L-carnitine [cytosol] + arachidonyl-carnitine [peroxisome] -> arachidonyl-carnitine [cytosol] + L-carnitine [peroxisome]
   Evidence: PMID 14598172, 1735445, 18406340, 1988962, 2351134, 2355017, 6361812, 7892212, 8132483

1194. Utilized Transport
   L-carnitine [endoplasmic reticulum] + stearidonic acid [cytosol] <-> L-carnitine [cytosol] + stearidonic acid [endoplasmic reticulum]
   Evidence: PMID 17466261

1195. Utilized Transport
   gamma-linolenate [endoplasmic reticulum] + L-carnitine [cytosol] -> gamma-linolenate [cytosol] + L-carnitine [endoplasmic reticulum]
   Evidence: PMID 17466261 Closed in the default model.

1196. MAR00403
   ATP [cytosol] + gamma-linolenate [cytosol] + H2O [cytosol] -> ADP [cytosol] + gamma-linolenate [extracellular] + H+ [cytosol] + Pi [cytosol]
   Genes: ABCA1
   Evidence: PMID 16858612

1197. MAR00016
   0.0001 (10Z)-heptadecenoic acid + 0.0023 (11Z,14Z)-eicosadienoic acid + 0.0003 (11Z,14Z,17Z)-eicosatrienoic acid + 0.0002 (13Z)-eicosenoic acid + 0.003 (13Z)-octadecenoic acid + 0.0001 (13Z,16Z)-docosadienoic acid + 0.0001 (4Z,7Z,10Z,13Z,16Z)-DPA + 0.0001 (6Z,9Z)-octadecadienoic acid + 0.0001 (6Z,9Z,12Z,15Z,18Z)-TPA + 0.0001 (6Z,9Z,12Z,15Z,18Z,21Z)-THA + 0.0001 (7Z)-octadecenoic acid + 0.0004 (7Z)-tetradecenoic acid + 0.0023 (9E)-tetradecenoic acid + 0.0001 (9Z,12Z,15Z,18Z)-TTA + 0.0001 (9Z,12Z,15Z,18Z,21Z)-TPA + 0.0001 10,13,16,19-docosatetraenoic acid + 0.0001 10,13,16-docosatriynoic acid + 0.0001 12,15,18,21-tetracosatetraenoic acid + 0.0001 13,16,19-docosatrienoic acid + 0.0045 7-palmitoleic acid + 0.0002 8,11-eicosadienoic acid + 0.001 9-eicosenoic acid + 0.0037 9-heptadecylenic acid + 0.0008 adrenic acid + 0.0051 arachidonate + 0.0002 behenic acid + 0.0001 cerotic acid + 0.0001 cis-cetoleic acid + 0.0002 cis-erucic acid + 0.0046 cis-gondoic acid + 0.0204 cis-vaccenic acid + 0.0012 DHA + 0.0021 dihomo-gamma-linolenate + 0.0009 DPA + 0.0009 eicosanoate + 0.0001 elaidate + 0.0009 EPA + 0.0005 gamma-linolenate + 0.0001 henicosanoic acid + 0.0061 lauric acid + 0.0001 lignocerate + 0.1573 linoleate + 0.0073 linolenate + 0.0001 margaric acid + 0.0001 mead acid + 0.035 myristic acid + 0.0001 nervonic acid + 0.0001 nonadecylic acid + 0.383 oleate + 0.0004 omega-3-arachidonic acid + 0.2478 palmitate + 0.0395 palmitolate + 0.0039 pentadecylic acid + 0.0001 physeteric acid + 0.0613 stearate + 0.0001 stearidonic acid + 0.0001 tricosanoic acid + 0.0001 tridecylic acid + 0.0001 ximenic acid -> NEFA blood pool out  (extracellular) Closed in the default model.

1198. MAR00400
   gamma-linolenate [extracellular] -> gamma-linolenate [cytosol]
   Genes: SLC27A6 or FABP3 or SLC27A1 or CD36 or SLC27A3 or FABP2 or FABP1 or FABP7 or FABP5 or SLC27A4 or FABP6 or FABP4 or FABP12 or FABP9
   Evidence: PMID 12883891, 12856180, 11023036, 1554704, 18021224, 4553030, 793184, 8725559, 8781017, 12739169 Closed in the default model.

1199. Utilized Transport
   L-carnitine [endoplasmic reticulum] + palmitate [cytosol] -> L-carnitine [cytosol] + palmitate [endoplasmic reticulum]
   Evidence: PMID 17466261 Closed in the default model.

1200. Utilized Transport
   L-carnitine [cytosol] + linolenate [endoplasmic reticulum] -> L-carnitine [endoplasmic reticulum] + linolenate [cytosol]
   Evidence: PMID 17466261 Closed in the default model.

1201. Utilized Transport
   L-carnitine [endoplasmic reticulum] + oleate [cytosol] -> L-carnitine [cytosol] + oleate [endoplasmic reticulum]
   Evidence: PMID 17466261 Closed in the default model.

1202. Utilized Transport
   dihomo-gamma-linolenate [endoplasmic reticulum] + L-carnitine [cytosol] -> dihomo-gamma-linolenate [cytosol] + L-carnitine [endoplasmic reticulum]
   Evidence: PMID 17466261 Closed in the default model.

1203. MAR00407
   ATP [cytosol] + dihomo-gamma-linolenate [cytosol] + H2O [cytosol] -> ADP [cytosol] + dihomo-gamma-linolenate [extracellular] + H+ [cytosol] + Pi [cytosol]
   Genes: ABCA1
   Evidence: PMID 16858612 Closed in the default model.

1204. MAR00404
   dihomo-gamma-linolenate [extracellular] -> dihomo-gamma-linolenate [cytosol]
   Genes: SLC27A6 or FABP3 or SLC27A1 or CD36 or SLC27A3 or FABP2 or FABP1 or FABP7 or FABP5 or SLC27A4 or FABP6 or FABP4 or FABP12 or FABP9
   Evidence: PMID 12856180, 12883891, 11023036, 1554704, 18021224, 4553030, 793184, 8725559, 8781017, 12739169

1205. Utilized Transport
   L-carnitine [endoplasmic reticulum] + linoleate [cytosol] -> L-carnitine [cytosol] + linoleate [endoplasmic reticulum]
   Evidence: PMID 17466261 Closed in the default model.

1206. Utilized Transport
   L-carnitine [endoplasmic reticulum] + palmitolate [cytosol] -> L-carnitine [cytosol] + palmitolate [endoplasmic reticulum]
   Evidence: PMID 17466261 Closed in the default model.

1207. MAR00351
   ATP [cytosol] + H2O [cytosol] + linolenate [cytosol] -> ADP [cytosol] + H+ [cytosol] + linolenate [extracellular] + Pi [cytosol]
   Genes: ABCA1
   Evidence: PMID 16858612 Closed in the default model.

1208. MAR00348
   linolenate [extracellular] -> linolenate [cytosol]
   Genes: SLC27A6 or FABP3 or SLC27A1 or CD36 or SLC27A3 or FABP2 or FABP1 or FABP7 or FABP5 or SLC27A4 or FABP6 or FABP4 or FABP12 or FABP9
   Evidence: PMID 12883891, 12856180, 11023036, 1554704, 18021224, 4553030, 793184, 8725559, 8781017, 12739169

1209. Palmitate Er Export
   palmitate [endoplasmic reticulum] -> palmitate [cytosol]

1210. MAR00224
   ATP [cytosol] + H2O [cytosol] + palmitate [cytosol] -> ADP [cytosol] + H+ [cytosol] + palmitate [extracellular] + Pi [cytosol]
   Genes: ABCA1
   Evidence: PMID 16858612 Closed in the default model.

1211. MAR00216
   palmitate [extracellular] -> palmitate [cytosol]
   Genes: SLC27A6 or FABP3 or SLC27A1 or CD36 or SLC27A3 or FABP2 or FABP1 or FABP7 or FABP5 or SLC27A4 or FABP6 or FABP4 or FABP12 or FABP9
   Evidence: PMID 12883891, 12856180, 11023036, 1554704, 18021224, 4553030, 793184, 8725559, 8781017, 12739169 Closed in the default model.

1212. ATP-Binding Cassette (ABC) Tcdb:3.A.1.203.3
   ATP [cytosol] + H2O [cytosol] + palmitate [cytosol] -> ADP [cytosol] + H+ [cytosol] + palmitate [peroxisome] + Pi [cytosol]
   Genes: ABCD1
   Evidence: PMID 18619829

1213. MAR09678
   palmitate [peroxisome] -> palmitate [cytosol]

1214. MAR08939, EC 6.2.1.-
   Na+ [extracellular] + palmitate [extracellular] -> Na+ [cytosol] + palmitate [cytosol]
   Genes: SLC27A6 or SLC27A1 or SLC27A3 or SLC27A4

1215. Transport of Hexadecanoate
   ATP [cytosol] + CoA [cytosol] + palmitate [extracellular] -> AMP [cytosol] + palmitoyl-CoA [cytosol] + PPi [cytosol]
   Genes: SLC27A4
   Evidence: PMID 10518211, 20086080, 12856180, 26635907

1216. MAR03011
   ATP [cytosol] + H2O [cytosol] + palmitoyl-CoA [cytosol] -> ADP [cytosol] + H+ [cytosol] + palmitoyl-CoA [peroxisome] + Pi [cytosol]
   Genes: IDH3G or PDZD4 or ABCD1 or SLC6A8 or PNCK or DUSP9 or SSR4 or SRPK3 or BCAP31 or PLXNB3 or L1CAM
   Evidence: PMID 18619829 Closed in the default model.

1217. Fatty Acid Intracellular Transport
   palmitoyl-CoA [cytosol] -> palmitoyl-CoA [peroxisome] Closed in the default model.

1218. Transport of Palmitoyl Coenzyme A
   2 palmitoyl-CoA [cytosol] <-> 2 palmitoyl-CoA [endoplasmic reticulum]
   Genes: FABP1
   Evidence: PMID 9555061, 18511927, 9054409, 9082452, 19019918

1219. MAR00225
   palmitolate [extracellular] -> palmitolate [cytosol]
   Genes: SLC27A6 or FABP3 or SLC27A1 or CD36 or SLC27A3 or FABP2 or FABP1 or FABP7 or FABP5 or SLC27A4 or FABP6 or FABP4 or FABP12 or FABP9
   Evidence: PMID 12856180, 12883891, 11023036, 1554704, 18021224, 4553030, 793184, 8725559, 8781017, 12739169 Closed in the default model.

1220. MAR00231
   ATP [cytosol] + H2O [cytosol] + palmitolate [cytosol] -> ADP [cytosol] + H+ [cytosol] + palmitolate [extracellular] + Pi [cytosol]
   Genes: ABCA1
   Evidence: PMID 16858612 Closed in the default model.

1221. Transport of L-Cysteate, Diffusion
   L-cysteate [cytosol] -> L-cysteate [mitochondria] Closed in the default model.

1222. MAR01331
   prostaglandin D2 [cytosol] <-> prostaglandin D2 [endoplasmic reticulum]

1223. MAR04862
   Pi [mitochondria] + succinate [cytosol] -> Pi [cytosol] + succinate [mitochondria]
   Genes: SLC25A10
   Evidence: PMID 14598172, 10585886, 4424886, 4441366, 5099217, 8329439

1224. MAR06987
   succinate [cytosol] <-> succinate [peroxisome]

1225. MAR07944
   estrone 3-sulfate [cytosol] <-> estrone 3-sulfate [endoplasmic reticulum]

1226. Estrone-Sulphate Transport by ABCa11
   ATP [cytosol] + estrone 3-sulfate [cytosol] + H2O [cytosol] -> ADP [cytosol] + estrone 3-sulfate [extracellular] + H+ [cytosol] + Pi [cytosol]
   Genes: ABCC11 Closed in the default model.

1227. MAR06129
   estrone 3-sulfate [extracellular] + HCO3- [cytosol] -> estrone 3-sulfate [cytosol] + HCO3- [extracellular]
   Genes: SLCO1A2 or SLCO4A1 or SLCO1B3 or SLCO1B1 or SLCO2B1 or SLCO1C1 or SLCO3A1 Closed in the default model.

1228. MAR06130
   estrone 3-sulfate [extracellular] + glutathionyl-leukotriene C4 [cytosol] + HCO3- [cytosol] -> estrone 3-sulfate [cytosol] + glutathionyl-leukotriene C4 [extracellular] + HCO3- [extracellular]
   Genes: SLCO1B1
   Evidence: PMID 14579113, 11076396 Closed in the default model.

1229. MAR06131
   estrone 3-sulfate [extracellular] + HCO3- [cytosol] + S-glutathionyl-2-4-dinitrobenzene [cytosol] -> estrone 3-sulfate [cytosol] + HCO3- [extracellular] + S-glutathionyl-2-4-dinitrobenzene [extracellular]
   Genes: SLCO1B1
   Evidence: PMID 14579113, 11076396 Closed in the default model.

1230. MAR06132
   estrone 3-sulfate [extracellular] + HCO3- [cytosol] + S-glutathionyl-ethacrynic acid [cytosol] -> estrone 3-sulfate [cytosol] + HCO3- [extracellular] + S-glutathionyl-ethacrynic acid [extracellular]
   Genes: SLCO1B1
   Evidence: PMID 14579113, 11076396 Closed in the default model.

1231. MAR06248
   estrone 3-sulfate [extracellular] -> estrone 3-sulfate [cytosol]
   Genes: SLCO2B1
   Evidence: PMID 12883891, 12856180, 11023036, 1554704, 18021224, 4553030, 793184, 8725559, 8781017, 12739169

1232. MAR07946
   estrone 3-sulfate [extracellular] + 2 Na+ [extracellular] -> estrone 3-sulfate [cytosol] + 2 Na+ [cytosol]
   Genes: SLC10A1 or SLC10A2 Closed in the default model.

1233. Estrone-Sulphate Transport by ABCa8
   ATP [cytosol] + estrone 3-sulfate [extracellular] + H2O [cytosol] -> ADP [cytosol] + estrone 3-sulfate [cytosol] + H+ [cytosol] + Pi [cytosol]
   Genes: ABCA8 Closed in the default model.

1234. MAR07951
   dehydroepiandrosterone sulfate [cytosol] <-> dehydroepiandrosterone sulfate [endoplasmic reticulum]

1235. Dhea Transport by ABCa11
   ATP [cytosol] + dehydroepiandrosterone sulfate [cytosol] + H2O [cytosol] -> ADP [cytosol] + dehydroepiandrosterone sulfate [extracellular] + H+ [cytosol] + Pi [cytosol]
   Genes: ABCC11 Closed in the default model.

1236. MAR06133
   dehydroepiandrosterone sulfate [extracellular] + glutathionyl-leukotriene C4 [cytosol] + HCO3- [cytosol] -> dehydroepiandrosterone sulfate [cytosol] + glutathionyl-leukotriene C4 [extracellular] + HCO3- [extracellular]
   Genes: SLCO1B1
   Evidence: PMID 14579113, 11076396 Closed in the default model.

1237. MAR06134
   dehydroepiandrosterone sulfate [extracellular] + HCO3- [cytosol] + S-glutathionyl-2-4-dinitrobenzene [cytosol] -> dehydroepiandrosterone sulfate [cytosol] + HCO3- [extracellular] + S-glutathionyl-2-4-dinitrobenzene [extracellular]
   Genes: SLCO1B1
   Evidence: PMID 14579113, 11076396 Closed in the default model.

1238. MAR06135
   dehydroepiandrosterone sulfate [extracellular] + HCO3- [cytosol] + S-glutathionyl-ethacrynic acid [cytosol] -> dehydroepiandrosterone sulfate [cytosol] + HCO3- [extracellular] + S-glutathionyl-ethacrynic acid [extracellular]
   Genes: SLCO1B1
   Evidence: PMID 14579113, 11076396 Closed in the default model.

1239. MAR06249
   dehydroepiandrosterone sulfate [extracellular] -> dehydroepiandrosterone sulfate [cytosol]
   Genes: ABCC11 or SLCO2B1
   Evidence: PMID 12883891, 12856180, 11023036, 1554704, 18021224, 4553030, 793184, 8725559, 8781017, 12739169

1240. MAR08847
   dehydroepiandrosterone sulfate [extracellular] + HCO3- [cytosol] -> dehydroepiandrosterone sulfate [cytosol] + HCO3- [extracellular]
   Genes: SLCO1A2 or SLCO1B3 or SLCO1B1 or SLCO2B1 Closed in the default model.

1241. MAR06049
   L-lactate [cytosol] + retinoate [extracellular] -> L-lactate [extracellular] + retinoate [cytosol]
   Genes: SLC16A8 or SLC16A6 or SLC16A7 or SLC16A3 or SLC16A1 or SLC16A4 or SLC16A5
   Evidence: PMID 12739169 Closed in the default model.

1242. MAR06050
   (R)-3-hydroxybutanoate [cytosol] + L-lactate [extracellular] -> (R)-3-hydroxybutanoate [extracellular] + L-lactate [cytosol]
   Genes: SLC16A8 or SLC16A6 or SLC16A7 or SLC16A3 or SLC16A1 or SLC16A4 or SLC16A5
   Evidence: PMID 12739169 Closed in the default model.

1243. MAR09622
   L-lactate [cytosol] + urate [extracellular] -> L-lactate [extracellular] + urate [cytosol]
   Genes: SLC22A12 Closed in the default model.

1244. MAR08515
   L-lactate [extracellular] + Na+ [extracellular] -> L-lactate [cytosol] + Na+ [cytosol]
   Genes: SLC5A8 Closed in the default model.

1245. MAR05411
   H+ [cytosol] + L-lactate [cytosol] <-> H+ [mitochondria] + L-lactate [mitochondria]
   Genes: SLC16A1
   Evidence: PMID 12811560, 18305372

1246. MAR03007
   H+ [cytosol] + L-lactate [cytosol] <-> H+ [peroxisome] + L-lactate [peroxisome]
   Genes: SLC16A1
   Evidence: PMID 12739169, 18305372

1247. Lactate Transport
   L-lactate [peroxisome] -> L-lactate [cytosol]
   Evidence: PMID 17173541 Closed in the default model.

1248. Transport of L-Lactate via Diffusion, Mitochondrial, EC 2.3.1.21
   L-lactate [cytosol] -> L-lactate [mitochondria]
   Genes: AQP9
   Evidence: PMID 12096044, 16126913, 9733774 Closed in the default model.

1249. Transport of 15-Keto-Prostaglandin F2A, Lactate Antiport, EC 3.1.1.4
   L-lactate [extracellular] + 15-Keto-Prostaglandin F2A [cytosol] <-> L-lactate [cytosol] + 15-Keto-Prostaglandin F2A [extracellular]
   Evidence: PMID 11997326

1250. Transport of Prostaglandin A2, Lactate Antiport
   L-lactate [extracellular] + prostaglandin A2 [cytosol] <-> L-lactate [cytosol] + prostaglandin A2 [extracellular]
   Evidence: PMID 11997326

1251. Transport of Prostaglandin E3, Lactate Antiport
   L-lactate [extracellular] + prostaglandin E3 [cytosol] <-> L-lactate [cytosol] + prostaglandin E3 [extracellular]
   Evidence: PMID 11997326

1252. Transport of 6-Oxo-Prostaglandin F1Alpha, Lactate Antiport
   6-oxo-prostaglandin F1alpha [cytosol] + L-lactate [extracellular] <-> L-lactate [cytosol] + 6-oxo-prostaglandin F1alpha [extracellular]
   Evidence: PMID 11997326

1253. Transport of 15-Deoxy-Pgd2, Antiport with Lactate
   15-deoxy-PGD2 [cytosol] + L-lactate [extracellular] <-> L-lactate [cytosol] + 15-deoxy-PGD2 [extracellular]
   Evidence: PMID 11997326

1254. MAR06193
   glutathionyl-leukotriene C4 [cytosol] + HCO3- [cytosol] + prostaglandin E3 [extracellular] -> glutathionyl-leukotriene C4 [extracellular] + HCO3- [extracellular] + prostaglandin E3 [cytosol]
   Genes: SLCO1B1
   Evidence: PMID 14579113, 11076396 Closed in the default model.

1255. MAR06269
   prostaglandin E3 [cytosol] -> prostaglandin E3 [extracellular]
   Evidence: PMID 12883891, 12856180, 11023036, 1554704, 18021224, 4553030, 793184, 8725559, 8781017, 12739169 Closed in the default model.

1256. MAR06194
   HCO3- [cytosol] + prostaglandin E3 [extracellular] + S-glutathionyl-2-4-dinitrobenzene [cytosol] -> HCO3- [extracellular] + prostaglandin E3 [cytosol] + S-glutathionyl-2-4-dinitrobenzene [extracellular]
   Genes: SLCO1B1
   Evidence: PMID 14579113, 11076396 Closed in the default model.

1257. Transport of Prostaglandin E3, Intracellular
   prostaglandin E3 [nucleus] <-> prostaglandin E3 [cytosol]

1258. MAR06195
   HCO3- [cytosol] + prostaglandin E3 [extracellular] + S-glutathionyl-ethacrynic acid [cytosol] -> HCO3- [extracellular] + prostaglandin E3 [cytosol] + S-glutathionyl-ethacrynic acid [extracellular]
   Genes: SLCO1B1
   Evidence: PMID 14579113, 11076396 Closed in the default model.

1259. MAR06234
   GSH [cytosol] + HCO3- [cytosol] + prostaglandin E3 [extracellular] -> GSH [extracellular] + HCO3- [extracellular] + prostaglandin E3 [cytosol]
   Genes: SLCO2A1
   Evidence: PMID 11076394, 11076396, 14579113 Closed in the default model.

1260. MAR06166
   glutathionyl-leukotriene C4 [cytosol] + HCO3- [cytosol] + prostaglandin A2 [extracellular] -> glutathionyl-leukotriene C4 [extracellular] + HCO3- [extracellular] + prostaglandin A2 [cytosol]
   Genes: SLCO1B1
   Evidence: PMID 14579113, 11076396 Closed in the default model.

1261. MAR06260
   prostaglandin A2 [cytosol] -> prostaglandin A2 [extracellular]
   Evidence: PMID 12883891, 12856180, 11023036, 1554704, 18021224, 4553030, 793184, 8725559, 8781017, 12739169 Closed in the default model.

1262. MAR06167
   HCO3- [cytosol] + prostaglandin A2 [extracellular] + S-glutathionyl-2-4-dinitrobenzene [cytosol] -> HCO3- [extracellular] + prostaglandin A2 [cytosol] + S-glutathionyl-2-4-dinitrobenzene [extracellular]
   Genes: SLCO1B1
   Evidence: PMID 14579113, 11076396 Closed in the default model.

1263. MAR06168
   HCO3- [cytosol] + prostaglandin A2 [extracellular] + S-glutathionyl-ethacrynic acid [cytosol] -> HCO3- [extracellular] + prostaglandin A2 [cytosol] + S-glutathionyl-ethacrynic acid [extracellular]
   Genes: SLCO1B1
   Evidence: PMID 14579113, 11076396 Closed in the default model.

1264. MAR06225
   GSH [cytosol] + HCO3- [cytosol] + prostaglandin A2 [extracellular] -> GSH [extracellular] + HCO3- [extracellular] + prostaglandin A2 [cytosol]
   Genes: SLCO2A1
   Evidence: PMID 11076394, 11076396, 14579113 Closed in the default model.

1265. Transport of Prostaglandin J2, Lactate Antiport
   L-lactate [extracellular] + prostaglandin J2 [cytosol] -> L-lactate [cytosol] + prostaglandin J2 [extracellular]
   Evidence: PMID 11997326 Closed in the default model.

1266. Transport of Prostaglandin J2, Diffusion
   prostaglandin J2 [cytosol] <-> prostaglandin J2 [extracellular]

1267. MAR05446
   ATP [cytosol] + H2O [cytosol] + urate [cytosol] -> ADP [cytosol] + H+ [cytosol] + Pi [cytosol] + urate [extracellular]
   Genes: ABCC4
   Evidence: PMID 16586096 Closed in the default model.

1268. MAR09198
   urate [extracellular] -> urate [cytosol]
   Genes: SLC2A9 Closed in the default model.

1269. MAR06044
   propanoate [cytosol] + retinoate [extracellular] -> propanoate [extracellular] + retinoate [cytosol]
   Genes: SLC16A8 or SLC16A6 or SLC16A7 or SLC16A3 or SLC16A1 or SLC16A4 or SLC16A5
   Evidence: PMID 12739169 Closed in the default model.

1270. MAR06045
   (R)-3-hydroxybutanoate [cytosol] + propanoate [extracellular] -> (R)-3-hydroxybutanoate [extracellular] + propanoate [cytosol]
   Genes: SLC16A8 or SLC16A6 or SLC16A7 or SLC16A3 or SLC16A1 or SLC16A4 or SLC16A5
   Evidence: PMID 12739169 Closed in the default model.

1271. Propionate Transport, Diffusion
   propanoate [cytosol] -> propanoate [mitochondria]
   Evidence: PMID 8135845 Closed in the default model.

1272. Propionate Transport, Diffusion
   propanoate [extracellular] -> propanoate [cytosol]
   Evidence: PMID 8135845 Closed in the default model.

1273. Propionate Transport by Smct1
   Na+ [extracellular] + propanoate [extracellular] -> Na+ [cytosol] + propanoate [cytosol]
   Genes: SLC5A8 Closed in the default model.

1274. Pyruvate Transport by Smct1
   Na+ [extracellular] + pyruvate [extracellular] -> Na+ [cytosol] + pyruvate [cytosol]
   Genes: SLC5A8 Closed in the default model.

1275. MAR06053
   (R)-3-hydroxybutanoate [cytosol] + retinoate [extracellular] -> (R)-3-hydroxybutanoate [extracellular] + retinoate [cytosol]
   Genes: SLC16A8 or SLC16A6 or SLC16A7 or SLC16A3 or SLC16A1 or SLC16A4 or SLC16A5
   Evidence: PMID 12739169 Closed in the default model.

1276. MAR04944
   formate [cytosol] -> formate [mitochondria]
   Genes: SLC19A1
   Evidence: PMID 11300510, 16171773, 18288723, 3768436, 911815 Closed in the default model.

1277. MAR08871
   formate [cytosol] <-> formate [nucleus]

1278. MAR04942
   formate [cytosol] <-> formate [endoplasmic reticulum]
   Genes: SLC19A1
   Evidence: PMID 11300510, 16171773, 18288723, 3768436, 911815

1279. MAR06052
   (R)-3-hydroxybutanoate [cytosol] + butyrate [extracellular] -> (R)-3-hydroxybutanoate [extracellular] + butyrate [cytosol]
   Genes: SLC16A8 or SLC16A6 or SLC16A7 or SLC16A3 or SLC16A1 or SLC16A4 or SLC16A5
   Evidence: PMID 12739169 Closed in the default model.

1280. Butyrate Transport by Smct1
   butyrate [extracellular] + Na+ [extracellular] -> butyrate [cytosol] + Na+ [cytosol]
   Genes: SLC5A8 Closed in the default model.

1281. MAR04977
   acetoacetate [cytosol] + H+ [cytosol] -> acetoacetate [mitochondria] + H+ [mitochondria]
   Genes: SLC16A1
   Evidence: PMID 12739169, 18305372

1282. Acetoacetate Intracellular Transport Unknown Mechanism, EC 2.3.1.16
   acetoacetate [cytosol] <-> acetoacetate [peroxisome]

1283. MAR05292
   acetate [cytosol] <-> acetate [mitochondria]
   Genes: SLC16A12 or SLC16A9 or SLC16A13
   Evidence: PMID 11004451, 911815

1284. MAR09679
   acetate [peroxisome] <-> acetate [cytosol]

1285. MAR08496
   acetate [cytosol] <-> acetate [Golgi apparatus]
   Genes: SLC16A12 or SLC16A9 or SLC16A13

1286. Acetate Mitochondrial Transport via Proton Symport, EC 2.1.1.4
   acetate [cytosol] + H+ [cytosol] -> acetate [mitochondria] + H+ [mitochondria]
   Evidence: PMID 10198029, 15755952 Closed in the default model.

1287. MAR05016
   (R)-3-hydroxybutanoate [cytosol] + H+ [cytosol] -> (R)-3-hydroxybutanoate [mitochondria] + H+ [mitochondria]
   Genes: SLC16A1
   Evidence: PMID 12739169, 18305372

1288. MAR05015
   (R)-3-hydroxybutanoate [mitochondria] + H+ [inner mitochondria] -> (R)-3-hydroxybutanoate [cytosol] + H+ [mitochondria] Closed in the default model.

1289. Transport of L-2-Aminoadipate
   L-2-aminoadipate [extracellular] <-> L-2-aminoadipate [cytosol]

1290. MAR05442
   ATP [cytosol] + GSH [cytosol] + H2O [cytosol] -> ADP [cytosol] + GSH [extracellular] + H+ [cytosol] + Pi [cytosol]
   Genes: ABCC5

1291. MAR06104
   bilirubin-bisglucuronoside [extracellular] + GSH [cytosol] + HCO3- [cytosol] -> bilirubin-bisglucuronoside [cytosol] + GSH [extracellular] + HCO3- [extracellular]
   Genes: SLCO1B1
   Evidence: PMID 11076394, 11076396, 14579113 Closed in the default model.

1292. MAR06250
   bilirubin-bisglucuronoside [cytosol] <-> bilirubin-bisglucuronoside [extracellular]
   Genes: SLC22A10
   Evidence: PMID 12883891, 12856180, 11023036, 1554704, 18021224, 4553030, 793184, 8725559, 8781017, 12739169

1293. MAR06136
   bilirubin-bisglucuronoside [extracellular] + glutathionyl-leukotriene C4 [cytosol] + HCO3- [cytosol] -> bilirubin-bisglucuronoside [cytosol] + glutathionyl-leukotriene C4 [extracellular] + HCO3- [extracellular]
   Genes: SLCO1B1
   Evidence: PMID 14579113, 11076396 Closed in the default model.

1294. Glucuronidated Compound Transport
   bilirubin-bisglucuronoside [cytosol] <-> bilirubin-bisglucuronoside [endoplasmic reticulum]

1295. MAR01895
   ATP [endoplasmic reticulum] + bilirubin-bisglucuronoside [endoplasmic reticulum] + H2O [endoplasmic reticulum] -> ADP [endoplasmic reticulum] + bilirubin-bisglucuronoside [extracellular] + H+ [endoplasmic reticulum] + Pi [endoplasmic reticulum]
   Genes: ABCC2 or ABCC1 or ABCC3
   Evidence: PMID 16983557, 16847695 Closed in the default model.

1296. MAR06137
   bilirubin-bisglucuronoside [extracellular] + HCO3- [cytosol] + S-glutathionyl-2-4-dinitrobenzene [cytosol] -> bilirubin-bisglucuronoside [cytosol] + HCO3- [extracellular] + S-glutathionyl-2-4-dinitrobenzene [extracellular]
   Genes: SLCO1B1
   Evidence: PMID 14579113, 11076396 Closed in the default model.

1297. MAR06138
   bilirubin-bisglucuronoside [extracellular] + HCO3- [cytosol] + S-glutathionyl-ethacrynic acid [cytosol] -> bilirubin-bisglucuronoside [cytosol] + HCO3- [extracellular] + S-glutathionyl-ethacrynic acid [extracellular]
   Genes: SLCO1B1
   Evidence: PMID 14579113, 11076396 Closed in the default model.

1298. MAR08631
   bilirubin-bisglucuronoside [extracellular] + HCO3- [cytosol] -> bilirubin-bisglucuronoside [cytosol] + HCO3- [extracellular]
   Genes: SLCO1B1 Closed in the default model.

1299. MAR06105
   GSH [cytosol] + HCO3- [cytosol] + thromboxane B2 [extracellular] -> GSH [extracellular] + HCO3- [extracellular] + thromboxane B2 [cytosol]
   Genes: SLCO1B1
   Evidence: PMID 11076394, 11076396, 14579113 Closed in the default model.

1300. MAR06253
   thromboxane B2 [cytosol] <-> thromboxane B2 [extracellular]
   Genes: SLC22A10
   Evidence: PMID 12883891, 12856180, 11023036, 1554704, 18021224, 4553030, 793184, 8725559, 8781017, 12739169

1301. MAR06145
   glutathionyl-leukotriene C4 [cytosol] + HCO3- [cytosol] + thromboxane B2 [extracellular] -> glutathionyl-leukotriene C4 [extracellular] + HCO3- [extracellular] + thromboxane B2 [cytosol]
   Genes: SLCO1B1
   Evidence: PMID 14579113, 11076396 Closed in the default model.

1302. Transport of Thromboxane B2
   thromboxane B2 [cytosol] <-> thromboxane B2 [endoplasmic reticulum]

1303. Transport of Thromboxane B2
   ATP [cytosol] + H2O [cytosol] + thromboxane B2 [cytosol] -> ADP [cytosol] + H+ [cytosol] + Pi [cytosol] + thromboxane B2 [extracellular]
   Evidence: PMID 15070098 Closed in the default model.

1304. MAR06146
   HCO3- [cytosol] + S-glutathionyl-2-4-dinitrobenzene [cytosol] + thromboxane B2 [extracellular] -> HCO3- [extracellular] + S-glutathionyl-2-4-dinitrobenzene [extracellular] + thromboxane B2 [cytosol]
   Genes: SLCO1B1
   Evidence: PMID 14579113, 11076396 Closed in the default model.

1305. MAR06147
   HCO3- [cytosol] + S-glutathionyl-ethacrynic acid [cytosol] + thromboxane B2 [extracellular] -> HCO3- [extracellular] + S-glutathionyl-ethacrynic acid [extracellular] + thromboxane B2 [cytosol]
   Genes: SLCO1B1
   Evidence: PMID 14579113, 11076396 Closed in the default model.

1306. MAR06106
   GSH [cytosol] + HCO3- [cytosol] + leukotriene E4 [extracellular] -> GSH [extracellular] + HCO3- [extracellular] + leukotriene E4 [cytosol]
   Genes: SLCO1B1
   Evidence: PMID 11076394, 11076396, 14579113 Closed in the default model.

1307. MAR01086
   leukotriene E4 [cytosol] <-> leukotriene E4 [extracellular]
   Genes: SLC22A10
   Evidence: PMID 12883891, 12856180, 11023036, 1554704, 18021224, 4553030, 793184, 8725559, 8781017, 12739169

1308. MAR06154
   glutathionyl-leukotriene C4 [cytosol] + HCO3- [cytosol] + leukotriene E4 [extracellular] -> glutathionyl-leukotriene C4 [extracellular] + HCO3- [extracellular] + leukotriene E4 [cytosol]
   Genes: SLCO1B1
   Evidence: PMID 14579113, 11076396 Closed in the default model.

1309. MAR01286
   leukotriene E4 [cytosol] -> leukotriene E4 [peroxisome]

1310. MAR01089
   leukotriene E4 [cytosol] <-> leukotriene E4 [nucleus]

1311. MAR06155
   HCO3- [cytosol] + leukotriene E4 [extracellular] + S-glutathionyl-2-4-dinitrobenzene [cytosol] -> HCO3- [extracellular] + leukotriene E4 [cytosol] + S-glutathionyl-2-4-dinitrobenzene [extracellular]
   Genes: SLCO1B1
   Evidence: PMID 14579113, 11076396 Closed in the default model.

1312. MAR06156
   HCO3- [cytosol] + leukotriene E4 [extracellular] + S-glutathionyl-ethacrynic acid [cytosol] -> HCO3- [extracellular] + leukotriene E4 [cytosol] + S-glutathionyl-ethacrynic acid [extracellular]
   Genes: SLCO1B1
   Evidence: PMID 14579113, 11076396 Closed in the default model.

1313. MAR06107
   bilirubin-monoglucuronoside [extracellular] + GSH [cytosol] + HCO3- [cytosol] -> bilirubin-monoglucuronoside [cytosol] + GSH [extracellular] + HCO3- [extracellular]
   Genes: SLCO1B1
   Evidence: PMID 11076394, 11076396, 14579113 Closed in the default model.

1314. MAR06258
   bilirubin-monoglucuronoside [cytosol] <-> bilirubin-monoglucuronoside [extracellular]
   Genes: SLC22A10
   Evidence: PMID 12883891, 12856180, 11023036, 1554704, 18021224, 4553030, 793184, 8725559, 8781017, 12739169

1315. MAR06160
   bilirubin-monoglucuronoside [extracellular] + glutathionyl-leukotriene C4 [cytosol] + HCO3- [cytosol] -> bilirubin-monoglucuronoside [cytosol] + glutathionyl-leukotriene C4 [extracellular] + HCO3- [extracellular]
   Genes: SLCO1B1
   Evidence: PMID 14579113, 11076396 Closed in the default model.

1316. MAR08633
   ATP [cytosol] + bilirubin-monoglucuronoside [cytosol] + H2O [cytosol] -> ADP [cytosol] + bilirubin-monoglucuronoside [extracellular] + H+ [cytosol] + Pi [cytosol]
   Genes: ABCC1

1317. MAR06161
   bilirubin-monoglucuronoside [extracellular] + HCO3- [cytosol] + S-glutathionyl-2-4-dinitrobenzene [cytosol] -> bilirubin-monoglucuronoside [cytosol] + HCO3- [extracellular] + S-glutathionyl-2-4-dinitrobenzene [extracellular]
   Genes: SLCO1B1
   Evidence: PMID 14579113, 11076396 Closed in the default model.

1318. Glucuronidated Compound Transport
   bilirubin-monoglucuronoside [cytosol] -> bilirubin-monoglucuronoside [endoplasmic reticulum] Closed in the default model.

1319. MAR01897
   ATP [endoplasmic reticulum] + bilirubin-monoglucuronoside [endoplasmic reticulum] + H2O [endoplasmic reticulum] -> ADP [endoplasmic reticulum] + bilirubin-monoglucuronoside [extracellular] + H+ [endoplasmic reticulum] + Pi [endoplasmic reticulum]
   Genes: ABCC2 or ABCC1
   Evidence: PMID 16983557, 16847695 Closed in the default model.

1320. MAR06162
   bilirubin-monoglucuronoside [extracellular] + HCO3- [cytosol] + S-glutathionyl-ethacrynic acid [cytosol] -> bilirubin-monoglucuronoside [cytosol] + HCO3- [extracellular] + S-glutathionyl-ethacrynic acid [extracellular]
   Genes: SLCO1B1
   Evidence: PMID 14579113, 11076396 Closed in the default model.

1321. MAR08632
   bilirubin-monoglucuronoside [extracellular] + HCO3- [cytosol] -> bilirubin-monoglucuronoside [cytosol] + HCO3- [extracellular]
   Genes: SLCO1B3 or SLCO1B1 Closed in the default model.

1322. MAR06218
   arachidonate [extracellular] + GSH [cytosol] + HCO3- [cytosol] -> arachidonate [cytosol] + GSH [extracellular] + HCO3- [extracellular]
   Genes: SLCO2A1
   Evidence: PMID 11076394, 11076396, 14579113 Closed in the default model.

1323. MAR00411
   arachidonate [cytosol] + ATP [cytosol] + H2O [cytosol] -> ADP [cytosol] + arachidonate [extracellular] + H+ [cytosol] + Pi [cytosol]
   Genes: ABCA1
   Evidence: PMID 16858612 Closed in the default model.

1324. MAR00408
   arachidonate [extracellular] -> arachidonate [cytosol]
   Genes: SLC27A6 or FABP3 or SLC27A1 or CD36 or SLC27A3 or FABP2 or FABP1 or FABP7 or FABP5 or SLC27A4 or FABP6 or FABP4 or FABP12 or FABP9
   Evidence: PMID 12883891, 12856180, 11023036, 1554704, 18021224, 4553030, 793184, 8725559, 8781017, 12739169 Closed in the default model.

1325. MAR00984
   arachidonate [cytosol] <-> arachidonate [nucleus]

1326. Intracellular Transport
   arachidonate [cytosol] -> arachidonate [endoplasmic reticulum] Closed in the default model.

1327. ATP-Binding Cassette (ABC) Tcdb:3.A.1.203.3
   arachidonate [cytosol] + ATP [cytosol] + H2O [cytosol] -> ADP [cytosol] + arachidonate [peroxisome] + H+ [cytosol] + Pi [cytosol]
   Genes: ABCD1
   Evidence: PMID 18619829

1328. MAR06123
   arachidonate [extracellular] + glutathionyl-leukotriene C4 [cytosol] + HCO3- [cytosol] -> arachidonate [cytosol] + glutathionyl-leukotriene C4 [extracellular] + HCO3- [extracellular]
   Genes: SLCO1B1
   Evidence: PMID 14579113, 11076396 Closed in the default model.

1329. MAR06124
   arachidonate [extracellular] + HCO3- [cytosol] + S-glutathionyl-2-4-dinitrobenzene [cytosol] -> arachidonate [cytosol] + HCO3- [extracellular] + S-glutathionyl-2-4-dinitrobenzene [extracellular]
   Genes: SLCO1B1
   Evidence: PMID 14579113, 11076396 Closed in the default model.

1330. MAR06125
   arachidonate [extracellular] + HCO3- [cytosol] + S-glutathionyl-ethacrynic acid [cytosol] -> arachidonate [cytosol] + HCO3- [extracellular] + S-glutathionyl-ethacrynic acid [extracellular]
   Genes: SLCO1B1
   Evidence: PMID 14579113, 11076396 Closed in the default model.

1331. MAR08943, EC 6.2.1.-
   arachidonate [extracellular] + Na+ [extracellular] -> arachidonate [cytosol] + Na+ [cytosol]
   Genes: SLC27A6 or SLC27A1 or SLC27A3 or SLC27A4

1332. Arachidonate (N-C18:1) Transport by FATP
   arachidonate [extracellular] + ATP [cytosol] + CoA [cytosol] -> AMP [cytosol] + arachidonyl-CoA [cytosol] + PPi [cytosol]
   Genes: SLC27A1 or SLC27A4

1333. MAR03014
   arachidonyl-CoA [cytosol] + ATP [cytosol] + H2O [cytosol] -> ADP [cytosol] + arachidonyl-CoA [peroxisome] + H+ [cytosol] + Pi [cytosol]
   Genes: IDH3G or PDZD4 or ABCD1 or SLC6A8 or PNCK or DUSP9 or SSR4 or SRPK3 or BCAP31 or PLXNB3 or L1CAM
   Evidence: PMID 18619829 Closed in the default model.

1334. Fatty Acid Intracellular Transport, EC 2.3.1.21
   arachidonyl-CoA [cytosol] -> arachidonyl-CoA [peroxisome] Closed in the default model.

1335. MAR06221
   GSH [cytosol] + HCO3- [cytosol] + leukotriene A4 [extracellular] -> GSH [extracellular] + HCO3- [extracellular] + leukotriene A4 [cytosol]
   Genes: SLCO2A1
   Evidence: PMID 11076394, 11076396, 14579113 Closed in the default model.

1336. MAR06254
   leukotriene A4 [cytosol] -> leukotriene A4 [extracellular]
   Genes: SLC22A10
   Evidence: PMID 12883891, 12856180, 11023036, 1554704, 18021224, 4553030, 793184, 8725559, 8781017, 12739169 Closed in the default model.

1337. MAR06148
   glutathionyl-leukotriene C4 [cytosol] + HCO3- [cytosol] + leukotriene A4 [extracellular] -> glutathionyl-leukotriene C4 [extracellular] + HCO3- [extracellular] + leukotriene A4 [cytosol]
   Genes: SLCO1B1
   Evidence: PMID 14579113, 11076396 Closed in the default model.

1338. MAR01094
   leukotriene A4 [cytosol] -> leukotriene A4 [nucleus] Closed in the default model.

1339. MAR08914
   leukotriene A4 [cytosol] <-> leukotriene A4 [endoplasmic reticulum]

1340. MAR06149
   HCO3- [cytosol] + leukotriene A4 [extracellular] + S-glutathionyl-2-4-dinitrobenzene [cytosol] -> HCO3- [extracellular] + leukotriene A4 [cytosol] + S-glutathionyl-2-4-dinitrobenzene [extracellular]
   Genes: SLCO1B1
   Evidence: PMID 14579113, 11076396 Closed in the default model.

1341. MAR06150
   HCO3- [cytosol] + leukotriene A4 [extracellular] + S-glutathionyl-ethacrynic acid [cytosol] -> HCO3- [extracellular] + leukotriene A4 [cytosol] + S-glutathionyl-ethacrynic acid [extracellular]
   Genes: SLCO1B1
   Evidence: PMID 14579113, 11076396 Closed in the default model.

1342. MAR06222
   GSH [cytosol] + HCO3- [cytosol] + leukotriene B4 [extracellular] -> GSH [extracellular] + HCO3- [extracellular] + leukotriene B4 [cytosol]
   Genes: SLCO2A1
   Evidence: PMID 11076394, 11076396, 14579113 Closed in the default model.

Subsystem: Transport reactions